One subsystem of PSTv5 (gregmedlock/psy_recon), a genome-scale metabolic model of an organism or community that the file does not name: 20 reactions and 19 genes.
The model file names no subsystems; reactions are grouped by the subsystem or pathway that their identifiers have in BiGG, VMH, KEGG or MetaCyc, so a group may be only a fragment of its pathway.

reaction | equation | compartment | EC | gene rule | PMID
L-arginine carboxy-lyase (agmatine-forming) | L-Arginine + H+ → Agmatine + CO2 | cytosol | 4.1.1.19 | PSPTO_4842 | -
Agmatine iminohydrolase | H2O + Agmatine → N-Carbamoylputrescine + NH3 | cytosol | 3.5.3.12 | PSPTO_5393 | -
L-Proline:NAD+ 5-oxidoreductase | L-Proline + NAD ⇌ NADH + 2 H+ + 1-Pyrroline-5-carboxylate | cytosol | 1.5.1.2 | PSPTO_5047 | -
L-Proline:NADP+ 5-oxidoreductase | NADP + L-Proline ⇌ NADPH + 2 H+ + 1-Pyrroline-5-carboxylate | cytosol | 1.5.1.2 | PSPTO_5047 | -
N2-Acetyl-L-ornithine:2-oxoglutarate aminotransferase | 2-Oxoglutarate + N-Acetylornithine ⇌ 2-Acetamido-5-oxopentanoate + L-Glutamate | cytosol | 2.6.1.11 | PSPTO_2618 | -
ATP:L-glutamate 5-phosphotransferase | L-Glutamate + ATP ⇌ L-Glutamyl 5-phosphate + ADP | cytosol | 2.7.2.11 | PSPTO_0800 | -
L-glutamate-5-semialdehyde:NADP+ 5-oxidoreductase (phosphorylating) | NADPH + H+ + L-Glutamyl 5-phosphate → NADP + Phosphate + L-Glutamate5-semialdehyde | cytosol | 1.2.1.41 | PSPTO_4829 | -
L-Glutamate 5-semialdehyde:NAD+ oxidoreductase | L-Glutamate5-semialdehyde + H2O + NAD → NADH + L-Glutamate + 2 H+ | cytosol | 1.2.1.88, 1.5.1.12 | PSPTO_1881 or PSPTO_3644 | -
Acetyl-CoA:L-glutamate N-acetyltransferase | Acetyl-CoA + L-Glutamate → CoA + N-Acetyl-L-glutamate + H+ | cytosol | 2.3.1.1 | PSTPO_0324 | -
N2-Acetyl-L-ornithine:L-glutamate N-acetyltransferase | N-Acetylornithine + L-Glutamate ⇌ Ornithine + N-Acetyl-L-glutamate | cytosol | 2.3.1.35 | PSPTO_4399 | -
L-ornithine carboxy-lyase (putrescine-forming) | Ornithine + H+ → Putrescine + CO2 | cytosol | 4.1.1.17 | PSPTO_4572 | -
Carbamoyl-phosphate:L-ornithine carbamoyltransferase | Ornithine + Carbamoylphosphate → Citrulline + Phosphate + H+ | cytosol | 2.1.3.3 | PSPTO_4164 | -
N2-Acetyl-L-ornithine amidohydrolase | H2O + N-Acetylornithine ⇌ Acetate + Ornithine | cytosol | 3.5.1.14, 3.5.1.16 | PSPTO_0323 | -
ATP:N-acetyl-L-glutamate 5-phosphotransferase | ATP + N-Acetyl-L-glutamate ⇌ n-acetylglutamyl-phosphate + ADP | cytosol | 2.7.2.8 | PSPTO_0082 | -
N-acetyl-L-glutamate-5-semialdehyde:NADP+ 5-oxidoreductase (phosphrylating) | NADPH + H+ + n-acetylglutamyl-phosphate → NADP + Phosphate + 2-Acetamido-5-oxopentanoate | cytosol | 1.2.1.38 | PSPTO_0604 | -
N-succinyl-L-glutamate amidohydrolase | N-Succinyl-L-glutamate + H2O ⇌ L-Glutamate + Succinate | cytosol | 3.5.1.96 | PSPTO_1838 | -
N2-succinyl-L-ornithine:2-oxoglutarate 5-aminotransferase | N2-Succinyl-L-ornithine + 2-Oxoglutarate ⇌ N-Succinyl-L-glutamate 5-semialdehyde + L-Glutamate | cytosol | 2.6.1.13, 2.6.1.81 | PSPTO_1832 | -
N-succinyl-L-glutamate 5-semialdehyde:NAD+ oxidoreductase | H2O + NAD + N-Succinyl-L-glutamate 5-semialdehyde → NADH + 2 H+ + N-Succinyl-L-glutamate | cytosol | 1.2.1.-, 1.2.1.71 | PSPTO_1835 | -
L-glutamate 5-semialdehyde dehydratase (spontaneous) | L-Glutamate5-semialdehyde → H2O + H+ + 1-Pyrroline-5-carboxylate | cytosol | - | PSPTO_4829 | -
4-aminobutanal:NAD+ 1-oxidoreductase | 4-Aminobutanal + H2O + NAD → NADH + 2 H+ + GABA | cytosol | 1.2.1.-, 1.2.1.19, 1.2.1.3 | PSPTO_0092 | -

Genes: PSPTO_0800, PSPTO_1881, PSPTO_3644, PSTPO_0324, PSPTO_1838, PSPTO_4842, PSPTO_4572, PSPTO_5047, PSPTO_4164, PSPTO_4399, PSPTO_2618, PSPTO_0092, PSPTO_0082, PSPTO_4829, PSPTO_1832, PSPTO_1835, PSPTO_0323, PSPTO_0604, PSPTO_5393

Subsystem: Arginine and proline metabolism